A KEGG organism pathway
Organism: Novosphingobium sp. EMRT-2 (Prokaryotes > Bacteria > Alphaproteobacteria > Novosphingobium)
Genes are placed on KEGG's reference pathway by orthology. The organism may not use every step.

[Genes]
* rpoB (FA702_12340): DNA-directed RNA polymerase subunit beta [K03043; EC 2.7.7.6]
* rpoC (FA702_12345): DNA-directed RNA polymerase subunit beta' [K03046; EC 2.7.7.6]
* FA702_13470: DNA-directed RNA polymerase subunit alpha [K03040; EC 2.7.7.6]
* FA702_11240: DNA-directed RNA polymerase subunit omega [K03060; EC 2.7.7.6]

The pathway described above: RNA polymerase - Novosphingobium sp. EMRT-2
KEGG pathway nor03020
Class: Genetic Information Processing > Transcription
